Reactions with no subsystem in an organism or community that the file does not name
Subsystem of SRR9275034.asm1 (Gibbons-Lab/2021_microbiome_course_data), a genome-scale metabolic model of an organism or community that the file does not name. It holds 39 reactions and 25 genes.

- NADH + Phenylacetaldehyde ⇌ NAD+ + Phenylethyl alcohol in the cytosol. Aryl alcohol dehydrogenase, encoded by k141_35_164.
- 5-amino-1-(5-phospho-D-ribosyl)imidazole + ATP + CO2 + H2O → 5-Carboxyamino-1-(5-phospho-D-ribosyl)imidazole + ADP + 2 H+ + Phosphate in the cytosol. Phosphoribosylaminoimidazole carboxylase, encoded by k141_34_128.
- 5-Carboxyamino-1-(5-phospho-D-ribosyl)imidazole → 5-amino-1-(5-phospho-D-ribosyl)imidazole-4-carboxylate in the cytosol. Phosphoribosylaminoimidazole carboxymutase, encoded by k141_34_127.
- Chorismate + Ammonia → Anthranilate + H2O + Pyruvate in the cytosol. Anthranilate synthase (NH3), encoded by k141_0_115 and k141_43_139.
- 2 H+ + Pyruvate + Thiamine diphosphate → 2-(alpha-Hydroxyethyl)thiamine diphosphate + CO2 in the cytosol. Pyruvate acetaldehydetransferase (decarboxylating), encoded by k141_35_70 and k141_35_71.
- 2-(alpha-Hydroxyethyl)thiamine diphosphate + 2-Oxobutanoate → (S)-2-Aceto-2-hydroxybutanoate + H+ + Thiamine diphosphate in the cytosol. 2-aceto-2-hydroxybutanoate synthase, encoded by k141_35_70 and k141_35_71.
- 2-(alpha-Hydroxyethyl)thiamine diphosphate ⇌ Acetaldehyde + Thiamine diphosphate in the cytosol. PDC, no gene assigned.
- 0.000223 10-Formyltetrahydrofolate + 0.513689 L-Alanine + 0.000223 S-Adenosyl-L-methionine + 0.295792 L-Arginine + 0.241055 L-Asparagine + 0.241055 L-Aspartate + 54.1248 ATP + 0.005205 Calcium + 0.005205 Chloride + 0.000576 CoA + 0.0001 Co2+ + 0.133508 CTP + 0.000709 Copper + 0.09158 L-Cysteine + 0.026166 DATP + 0.027017 DCTP + 0.027017 DGTP + 0.026166 DTTP + 0.000223 FAD + 0.006715 Fe2+ + 0.007808 Iron (Fe3+) + 0.26316 L-Glutamine + 0.26316 L-Glutamate + 0.612638 Glycine + 0.215096 GTP + 48.6015 H2O + 0.094738 L-Histidine + 0.290529 L-Isoleucine + 0.195193 Potassium + 0.450531 L-Leucine + 0.343161 L-Lysine + 0.153686 L-Methionine + 0.008675 Magnesium + 0.000223 5,10-Methylenetetrahydrofolate + 0.000691 Manganese + 0.0001 Menaquinol 8 + 0.001831 NAD+ + 0.000447 NADP+ + 0.185265 L-Phenylalanine + 0.221055 L-Proline + 0.000223 Pyridoxal 5'-phosphate + 0.000223 Riboflavin C17H20N4O6 + 0.215792 L-Serine + 0.004338 Sulfate + 0.000223 5,6,7,8-Tetrahydrofolate + 0.000223 Thiamine diphosphate + 0.253687 L-Threonine + 0.056843 L-Tryptophan + 0.137896 L-Tyrosine + 0.1 Undecaprenyl-diphospho-N-acetylmuramoyl-(N-acetylglucosamine)-L-ala-D-glu-meso-2,6-diaminopimeloyl-D-ala-D-ala + 0.144104 UTP + 0.423162 L-Valine + 0.000341 Zinc → 53.95 ADP + 53.95 H+ + 53.9457 Phosphate + 0.773903 Diphosphate in the cytosol. Biomass reaction, no gene assigned.
- 2-(alpha-Hydroxyethyl)thiamine diphosphate + Pyruvate → (S)-2-Acetolactate + H+ + Thiamine diphosphate in the cytosol. Acetolactate synthase, encoded by k141_35_70 and k141_35_71.
- L-Asparagine + H2O → L-Aspartate + H+ + Ammonia in the cytosol. L-asparaginase, encoded by k141_53_1.
- ATP + Ammonia + UTP → ADP + CTP + H+ + Phosphate in the cytosol. CTP synthase (NH3), encoded by k141_43_57.
- L-Cysteine + H+ + NADPH → L-Alanine + Hydrogen sulfide + NADP+ in the cytosol. Cysteine lyase (nadph), encoded by k141_43_61. MetaNetX MNXR97005.
- 2 5 Diamino 6 hydroxy 4 5 phosphoribosylamino pyrimidine + H2O → 5-Amino-6-(5'-phosphoribosylamino)uracil + Ammonia in the cytosol. Diaminohydroxyphosphoribosylaminopyrimidine deaminase, encoded by k141_34_21.
- N2-Formyl-N1-(5-phospho-D-ribosyl)glycinamide + 2 H+ + 5,6,7,8-Tetrahydrofolate → N1-(5-Phospho-D-ribosyl)glycinamide + H2O + 5,10-Methenyltetrahydrofolate in the cytosol. FGFT, encoded by k141_34_138.
- Flavodoxin (oxidized) - obsolete + H+ + NADPH → Flavodoxin (reduced) - obsolete + NADP+ in the cytosol. Flavodoxin reductase (NADPH) (EC 1.19.1.1), no gene assigned. KEGG R11485; MetaNetX MNXR99598.
- ATP + L-Glutamate + Ammonia → ADP + L-Glutamine + Phosphate in the cytosol. Glutamine synthetase, encoded by k141_52_31.
- ATP + L-Glutamate + TRNA (Glu) → AMP + L-Glutamyl-tRNA(Glu) + Diphosphate in the cytosol. Glutamyl tRNA synthetase, encoded by k141_35_26.
- Glycine + H2O + O2 → Glyoxylate + Hydrogen peroxide + H+ + Ammonia in the cytosol. Glycine oxidase, encoded by k141_0_192.
- H+ + Bicarbonate ⇌ Carbonic acid in the cytosol. Carboxylic acid dissociation, spontaneous (no gene). MetaNetX MNXR138494.
- L-Histidinol + NAD+ → 2 H+ + L-Histidinal + NADH in the cytosol. Histidinol dehydrogenase, encoded by k141_40_71.
- H2O + L-Histidinal + NAD+ → H+ + L-Histidine + NADH in the cytosol. Histidinal dehydrogenase, encoded by k141_40_71.
- 2-C-methyl-D-erythritol 2,4-cyclodiphosphate + 2 Reduced ferredoxin + H+ → 2 Oxidized ferredoxin + 1-hydroxy-2-methyl-2-(E)-butenyl 4-diphosphate + H2O in the cytosol. 2C-methyl-D-erythritol 2,4 cyclodiphosphate dehydratase (FRDX), encoded by k141_40_17.
- O Acetyl L homoserine + L-Cysteine ⇌ Acetate + L-Cystathionine + H+ in the cytosol. Metb1 (rev), encoded by k141_34_119.
- H2O + Phosphonate → Hydrogen + Phosphate in the periplasm. Phosphonate hydrogenase (periplasm), encoded by k141_12_39. Rhea 29451, 29452; MetaNetX MNXR103149.
- Farnesyl diphosphate + 4 Isopentenyl diphosphate → All-trans-Heptaprenyl diphosphate + 4 Diphosphate in the cytosol. Prenyl transferase, encoded by k141_40_194.
- L-Threonine → 2-Oxobutanoate + H+ + Ammonia in the cytosol. L-threonine deaminase, encoded by k141_3_3.
- C'-(3-Indolyl)-glycerol 3-phosphate → Glyceraldehyde 3-phosphate + Indole in the cytosol. Tryptophan synthase, encoded by k141_43_140 and k141_43_141.
- Indole + L-Serine ⇌ H2O + L-Tryptophan in the cytosol. Tryptophan synthase, encoded by k141_43_140 and k141_43_141.
- Indolepyruvate + L-Phenylalanine ⇌ Phenylpyruvate + L-Tryptophan in the cytosol. Aromatic amino acid aminotransferase phenylalanine, encoded by k141_35_95.
- 4-Methyl-2-oxopentanoate + L-Phenylalanine ⇌ L-Leucine + Phenylpyruvate in the cytosol. Aromatic amino acid aminotransferase phenylalanine, encoded by k141_35_95.
- 4-Methyl-2-oxopentanoate + L-Tryptophan ⇌ Indolepyruvate + L-Leucine in the cytosol. Aromatic amino acid aminotransferase tryptophan, encoded by k141_35_95.
- (S)-3-Methyl-2-oxopentanoate + L-Tryptophan ⇌ L-Isoleucine + Indolepyruvate in the cytosol. Aromatic amino acid aminotransferase tryptophan, encoded by k141_35_95.
- (S)-3-Methyl-2-oxopentanoate + L-Phenylalanine ⇌ L-Isoleucine + Phenylpyruvate in the cytosol. Aromatic amino acid aminotransferase phenylalanine, encoded by k141_35_95.
- (S)-3-Methyl-2-oxopentanoate + L-Tyrosine ⇌ 3-(4-Hydroxyphenyl)pyruvate + L-Isoleucine in the cytosol. Aromatic amino acid aminotransferase tyrosine, encoded by k141_35_95.
- 4-Methyl-2-oxopentanoate + L-Tyrosine ⇌ 3-(4-Hydroxyphenyl)pyruvate + L-Leucine in the cytosol. Aromatic amino acid aminotransferase tyrosine, encoded by k141_35_95.
- Phenylpyruvate + L-Tyrosine ⇌ 3-(4-Hydroxyphenyl)pyruvate + L-Phenylalanine in the cytosol. Aromatic amino acid aminotransferase tyrosine, encoded by k141_35_95.
- Indolepyruvate + L-Tyrosine ⇌ 3-(4-Hydroxyphenyl)pyruvate + L-Tryptophan in the cytosol. Aromatic amino acid aminotransferase tyrosine, encoded by k141_35_95.
- O2 + L-Phenylalanine → CO2 + H2O + 2 Phenylacetamide in the cytosol. L-phenylalanine oxidoreductase (decarboxylating), no gene assigned.
- H2O + 2 Phenylacetamide → H+ + Ammonia + Phenylacetic acid in the cytosol. Amidase, encoded by k141_45_47.